AGORA2 Acinetobacter pittii TG6411: Tetrahydrobiopterin metabolism
Organism: Acinetobacter pittii TG6411
3 reactions and 3 genes.

1. 6, 7-Dihydropteridine Reductase (DHPR), EC 1.5.1.34
   6,7-dihydrobiopterin + H+ + NADH => NAD+ + 5,6,7,8-tetrahydrobiopterin  (cytosol)
   Genes: B801_RS0100305 or B801_RS0106960

2. GTP Cyclohydrolase I (GTPCI), EC 3.5.4.16
   GTP + H2O => 7,8-dihydroneopterin 3-triphosphate(4-) + Formate + H+  (cytosol)
   Genes: 1221309.3.363_1.peg

3. NADPH:6, 7-Dihydropteridine Oxidoreductase Ec:1.5.1.34 (r0398)
   6,7-dihydrobiopterin + H+ + NADPH => NADP+ + 5,6,7,8-tetrahydrobiopterin  (cytosol)
   Genes: B801_RS0100305 or B801_RS0106960